Nucleotide interconversion in Streptococcus agalactiae GB00543
Subsystem of AGORA2 Streptococcus agalactiae GB00543, a genome-scale metabolic model of Streptococcus agalactiae GB00543, version 2.01. It holds 70 reactions and 48 genes.

reaction | equation | compartment | EC | gene rule | PMID
23PDE2: 2,3-Cyclic UMP 3-nucleotidohydrolase | 2,3-cyclic UMP(1-) + Water -> 3-UMP(2-) + proton | cytosol | 3.1.4.16 | SAG0326_RS120480 or WP_000033934.1 | -
23PDE4: 2,3-Cyclic CMP 3-nucleotidohydrolase | 2,3-Cyclic CMP + Water -> 3-cmp + proton | cytosol | 3.1.4.16 | WP_000033934.1 or SAG0326_RS120480 | -
23PDE7: 2,3-Cyclic AMP 3-nucleotidohydrolase | 2,3-Cyclic AMP + Water -> 3-AMP(2-) + proton | cytosol | 3.1.4.16 | WP_000033934.1 or SAG0326_RS120480 | -
23PDE9: 2,3-Cyclic GMP 3-nucleotidohydrolase | 2,3-Cyclic GMP + Water -> 3-GMP + proton | cytosol | 3.1.4.16 | SAG0326_RS120480 or WP_000033934.1 | -
ADK1: Adenylate Kinase | AMP + ATP <-> 2 ADP | cytosol | 2.7.4.3 | 1154917.3.1739_17.peg | -
ADK3: Adentylate Kinase (GTP) | AMP + GTP <-> ADP + GDP | cytosol | 2.7.4.10, 2.7.4.4 | 1154917.3.1739_17.peg | -
ADNCYC: Adenylate Cyclase | ATP -> 3,5-cyclic AMP(1-) + Diphosphate | cytosol | 4.6.1.1 | (WP_000149079.1 or SAG0326_RS121045) or (SAG0326_RS121045 or WP_000149079.1) | -
ADPRDP: ADPribose Diphosphatase | ADPribose + Water -> AMP + 2 proton + alpha-D-Ribose 5-phosphate | cytosol | 3.6.1.13 | QOR44_RS07540 [WP_000344991.1] or SAG0326_RS113435 | -
BPNT: 3, 5-Bisphosphate Nucleotidase | Water + adenosine 3,5-bismonophosphate(4-) -> AMP + hydrogenphosphate | cytosol | 3.1.3.7, 3.1.3.97 | - | -
CYTDK1: ATPcytidine 5-Phosphotransferase | ATP + Cytidine -> ADP + CMP + proton | cytosol | 2.7.1.213, 2.7.1.48 | SAG0326_RS111715 or udk [WP_001227823.1] | -
CYTDK2: cytidine kinase (GTP) | Cytidine + GTP -> CMP + GDP + proton | cytosol | 2.7.1.213, 2.7.1.48 | SAG0326_RS111715 or udk [WP_001227823.1] | -
CYTK1: Cytidylate Kinase (CMP) | ATP + CMP <-> ADP + CDP | cytosol | 2.7.4.14, 2.7.4.25 | cmk [WP_001084720.1] or SAG0326_RS115965 | -
ADK5: adenylate kinase (CTP) | AMP + CTP <-> ADP + CDP | cytosol | - | 1154917.3.1739_17.peg | -
NDPK3: Nucleoside-Diphosphate Kinase (ATP:CDP) | ATP + CDP <-> ADP + CTP | cytosol | 2.7.4.6 | SAG0326_RS111365 or WP_000438314.1 | -
RNTR3: ribonucleoside-triphosphate reductase (CTP) | CTP + Reduced thioredoxin -> dCTP + Water + Oxidized thioredoxin | cytosol | 1.17.4.2 | SAG0326_RS114865 | -
ADK8: adenylate kinase (dCTP) | AMP + dCTP <-> ADP + dCDP | cytosol | - | 1154917.3.1739_17.peg | -
CYTK2: Cytidylate Kinase (dCMP) | ATP + dCMP <-> ADP + dCDP | cytosol | 2.7.4.13, 2.7.4.14, 2.7.4.25 | SAG0326_RS115965 or cmk [WP_001084720.1] | -
NDPK7: Nucleoside-Diphosphate Kinase (ATP:dCDP) | ATP + dCDP <-> ADP + dCTP | cytosol | 2.7.4.6 | SAG0326_RS111365 or WP_000438314.1 | -
RNDR3: Ribonucleoside-Diphosphate Reductase (CDP) | CDP + Reduced thioredoxin -> dCDP + Water + Oxidized thioredoxin | cytosol | 1.17.4.1 | (SAG0326_RS111750 or SAG0326_RS117705) and (SAG0326_RS117710 or SAG0326_RS120475) and (SAG0326_RS111755 or SAG0326_RS117715) | -
DURIK1: Deoxyuridine Kinase (ATP:Deoxyuridine) | ATP + Deoxyuridine -> ADP + dUMP + proton | cytosol | 2.7.1.145, 2.7.1.21 | QOR44_RS05390 [WP_000068109.1] or SAG0326_RS121130 | -
TMDS: Thymidylate Synthase | dUMP + 5,10-Methylenetetrahydrofolate -> 7,8-Dihydrofolate + dTMP | cytosol | 2.1.1.45 | 1154917.3.1213_20.peg | -
DTMPK: DTMP Kinase | ATP + dTMP -> ADP + dTDP | cytosol | 2.7.4.12, 2.7.4.13, 2.7.4.9 | WP_000715592.1 or SAG0326_RS121195 | -
ADK10: adenylate kinase (dTTP) | AMP + dTTP <-> ADP + dTDP | cytosol | - | 1154917.3.1739_17.peg | -
NDPK4: Nucleoside-Diphosphate Kinase (ATP:dTDP) | ATP + dTDP <-> ADP + dTTP | cytosol | 2.7.4.6 | SAG0326_RS111365 or WP_000438314.1 | -
URIDK3: ATP:dUMP Phosphotransferase | ATP + dUMP <-> ADP + dUDP | cytosol | 3.2.1.18 | SAG0326_RS120025 or gmk [WP_000003861.1] | -
ADK11: adenylate kinase (dUTP) | AMP + dUTP <-> ADP + dUDP | cytosol | - | 1154917.3.1739_17.peg | -
NDPK6: Nucleoside-Diphosphate Kinase (ATP:dUDP) | ATP + dUDP <-> ADP + dUTP | cytosol | 2.7.4.6 | SAG0326_RS111365 or WP_000438314.1 | -
DURIPP: Deoxyuridine Phosphorylase | Deoxyuridine + hydrogenphosphate <-> 2-Deoxy-D-ribose 1-phosphate + uracil | cytosol | 2.4.2.1, 2.4.2.2, 2.4.2.3, 2.4.2.4 | (SAG0326_RS119145 or SAG0326_RS119155) or (WP_000173383.1 or WP_001866071.1 or deoD [WP_000022113.1]) | -
NDPK1: Nucleoside-Diphosphate Kinase (ATP:GDP) | ATP + GDP <-> ADP + GTP | cytosol | 2.7.4.6 | SAG0326_RS111365 or WP_000438314.1 | -
NDPK10: Nucleoside-Diphosphate Kinase (ATP:DIDP) | ATP + dIDP <-> ADP + dITP(4-) | cytosol | 2.7.4.6 | WP_000438314.1 | -
NDPK2: Nucleoside-Diphosphate Kinase (ATP:UDP) | ATP + UDP <-> ADP + UTP | cytosol | 2.7.4.6 | 1154917.3.2075_16.peg | -
CTPS1: CTP Synthase (NH3) | ATP + Ammonium + UTP -> ADP + CTP + 2 proton + hydrogenphosphate | cytosol | 6.3.4.2 | SAG0326_RS113730 | -
CYTDK4: UTPcytidine 5-phosphotransferase | Cytidine + UTP -> CMP + proton + UDP | cytosol | 2.7.1.48 | SAG0326_RS111715 or udk [WP_001227823.1] | -
RNTR4: ribonucleoside-triphosphate reductase (UTP) | Reduced thioredoxin + UTP -> dUTP + Water + Oxidized thioredoxin | cytosol | 1.17.4.2 | SAG0326_RS114865 | -
UTPATPT: Uridine triphosphate:AMP phosphotransferase | AMP + UTP <-> ADP + UDP | cytosol | 2.7.4.10 | 1154917.3.1739_17.peg | -
NPPH: ATP:nucleoside-phosphate phosphotransferase | ATP + Nucleoside phosphate <-> ADP + Nucleoside diphosphate | cytosol | - | gmk [WP_000003861.1] or SAG0326_RS120025 | -
NTD7: 5-Nucleotidase (AMP) | AMP + Water -> Adenosine + hydrogenphosphate | cytosol | 3.1.3.5 | SAG0326_RS115695 | -
ADNK1: Adenosine Kinase | Adenosine + ATP -> ADP + AMP + proton | cytosol | 2.7.1.20, 2.7.1.74 | SAG0326_RS116450 or coaE [WP_000930246.1] | -
PUNP1: Purine-Nucleoside Phosphorylase (Adenosine) | Adenosine + hydrogenphosphate <-> Adenine + alpha-D-Ribose 1-phosphate | cytosol | 2.4.2.1 | (SAG0326_RS119155 or SAG0326_RS119145) or (deoD [WP_000022113.1] or WP_001866071.1 or WP_000173383.1) | -
PUNP7: Purine-Nucleoside Phosphorylase (Xanthosine) | hydrogenphosphate + xanthosine <-> alpha-D-Ribose 1-phosphate + Xanthine | cytosol | 2.4.2.-, 2.4.2.1 | (SAG0326_RS119155 or SAG0326_RS119145) or (WP_001866071.1 or WP_000173383.1 or deoD [WP_000022113.1]) | -
RNDR1: Ribonucleoside-Diphosphate Reductase (ADP) | ADP + Reduced thioredoxin -> dADP + Water + Oxidized thioredoxin | cytosol | 1.17.4.1 | (SAG0326_RS117710 or SAG0326_RS120475) and (SAG0326_RS111750 or SAG0326_RS117705) and (SAG0326_RS117715 or SAG0326_RS111755) | -
ADK7: adenylate kinase (dATP) | AMP + dATP <-> ADP + dADP | cytosol | - | 1154917.3.1739_17.peg | -
GK2: guanylate kinase (GMPdATP) | dATP + GMP <-> dADP + GDP | cytosol | 2.7.4.8 | SAG0326_RS120025 or gmk [WP_000003861.1] | -
NDPK8: Nucleoside-Diphosphate Kinase (ATP:dADP) | ATP + dADP <-> ADP + dATP | cytosol | 2.7.4.6 | SAG0326_RS111365 or WP_000438314.1 | -
r0345: ATP:AMP Phosphotransferase Ec:2.7.4.11 | ATP + dAMP(2-) <-> ADP + dADP | cytosol | 2.7.4.11 | WP_001050420.1 or SAG0326_RS113080 | -
RNDR2: Ribonucleoside-Diphosphate Reductase (GDP) | GDP + Reduced thioredoxin -> dGDP + Water + Oxidized thioredoxin | cytosol | 1.17.4.1 | (SAG0326_RS111755 or SAG0326_RS117715) and (SAG0326_RS111750 or SAG0326_RS117705) and (SAG0326_RS120475 or SAG0326_RS117710) | -
ADK9: adenylate kinase (dGTP) | AMP + dGTP <-> ADP + dGDP | cytosol | - | 1154917.3.1739_17.peg | -
DGK1: Deoxyguanylate Kinase (dGMP:ATP) | ATP + dGMP <-> ADP + dGDP | cytosol | 2.7.4.12, 2.7.4.13, 2.7.4.8 | (gmk [WP_000003861.1] or SAG0326_RS120025) or (SAG0326_RS120025 or gmk [WP_000003861.1]) | -
NDPK5: Nucleoside-Diphosphate Kinase (ATP:dGDP) | ATP + dGDP <-> ADP + dGTP | cytosol | 2.7.4.6 | SAG0326_RS111365 or WP_000438314.1 | -
NTPTP1: Nucleoside triphosphate tripolyhydrolase | dGTP + Water -> Deoxyguanosine + triphosphate(5-) | cytosol | 3.1.5.1 | SAG0326_RS114200 | -
r0456: ATP:Deoxyguanosine 5-Phosphotransferase | ATP + Deoxyguanosine -> ADP + dGMP + proton | cytosol | 2.7.1.113 | ((WP_000909526.1 or SAG0326_RS118965) and SAG0326_RS118965) or SAG0326_RS118965 | -
NTD8: 5-Nucleotidase (dGMP) | dGMP + Water -> Deoxyguanosine + hydrogenphosphate | cytosol | 3.1.3.5, 3.1.3.89 | SAG0326_RS115695 | -
ADK2: adenylate kinase (Inorganic triphosphate) | AMP + triphosphate(5-) <-> ADP + Diphosphate | cytosol | 2.7.4.3 | WP_001050420.1 or SAG0326_RS113080 | -
RNDR4: Ribonucleoside-Diphosphate Reductase (UDP) | Reduced thioredoxin + UDP -> dUDP + Water + Oxidized thioredoxin | cytosol | 1.17.4.1 | (SAG0326_RS111755 or SAG0326_RS117715) and (SAG0326_RS111750 or SAG0326_RS117705) and (SAG0326_RS120475 or SAG0326_RS117710) | -
RNTR1: ribonucleoside-triphosphate reductase (ATP) | ATP + Reduced thioredoxin -> dATP + Water + Oxidized thioredoxin | cytosol | 1.17.4.2 | SAG0326_RS114865 | -
RNTR2: ribonucleoside-triphosphate reductase (GTP) | GTP + Reduced thioredoxin -> dGTP + Water + Oxidized thioredoxin | cytosol | 1.17.4.2 | SAG0326_RS114865 | -
TMDK1: Thymidine Kinase (ATP:Thymidine) | ATP + Thymidine -> ADP + dTMP + proton | cytosol | 2.7.1.145, 2.7.1.21 | QOR44_RS05390 [WP_000068109.1] or SAG0326_RS121130 | -
UMPK: UMP Kinase | ATP + UMP <-> ADP + UDP | cytosol | 2.7.4.14, 2.7.4.22, 2.7.4.4 | (SAG0326_RS113080 or WP_001050420.1) or (SAG0326_RS120025 or gmk [WP_000003861.1]) | -
ADSS: Adenylosuccinate Synthase | L-aspartate + GTP + IMP -> N6-(1,2-Dicarboxyethyl)-AMP + GDP + 2 proton + hydrogenphosphate | cytosol | 6.3.4.4 | 1154917.3.500.peg | -
CYTDK3: ITPcytidine 5-phosphotransferase | Cytidine + ITP(3-) -> CMP + proton + IDP(3-) | cytosol | 2.7.4.14 | cmk [WP_001084720.1] or SAG0326_RS115965 | -
NDPK9: Nucleoside-Diphosphate Kinase (ATP:IDP) | ATP + IDP(3-) <-> ADP + ITP(3-) | cytosol | 2.7.4.6 | SAG0326_RS111365 or WP_000438314.1 | -
DADA: Deoxyadenosine Deaminase | 2-deoxyadenosine + Water + proton -> Deoxyinosine + Ammonium | cytosol | 3.5.4.4 | WP_000189639.1 or SAG0326_RS114325 | -
DADNK: Deoxyadenosine Kinase | ATP + 2-deoxyadenosine -> ADP + dAMP(2-) + proton | cytosol | 2.7.1.145, 2.7.1.74, 2.7.1.76 | SAG0326_RS118965 and (SAG0326_RS118965 or WP_000909526.1) | -
NTD6: 5-Nucleotidase (dAMP) | dAMP(2-) + Water -> 2-deoxyadenosine + hydrogenphosphate | cytosol | 3.1.3.5, 3.1.3.89 | SAG0326_RS115695 | -
GK1: Guanylate Kinase (GMP:ATP) | ATP + GMP <-> ADP + GDP | cytosol | 2.7.4.8 | (gmk [WP_000003861.1] or SAG0326_RS120025) or (gmk [WP_000003861.1] or SAG0326_RS120025) | -
GMPR: GMP Reductase | GMP + 2 proton + Nicotinamide adenine dinucleotide phosphate - reduced -> IMP + Nicotinamide adenine dinucleotide phosphate + Ammonium | cytosol | 1.7.1.7 | 1154917.3.79.peg | -
IMPD: IMP Dehydrogenase | Water + IMP + Nicotinamide adenine dinucleotide -> proton + Nicotinamide adenine dinucleotide - reduced + Xanthosine 5-phosphate | cytosol | 1.1.1.205 | 1154917.3.152_19.peg | -
GMPS2: GMP Synthase | ATP + L-glutamine + Water + Xanthosine 5-phosphate -> AMP + L-glutamate + GMP + 2 proton + Diphosphate | cytosol | 6.3.5.2 | 1154917.3.1432_17.peg | -
NTD9: 5-Nucleotidase (GMP) | GMP + Water -> Guanosine + hydrogenphosphate | cytosol | 3.1.3.5 | SAG0326_RS115695 | -
NTD10: 5-Nucleotidase (XMP) | Water + Xanthosine 5-phosphate -> hydrogenphosphate + xanthosine | cytosol | 3.1.3.5 | SAG0326_RS115695 | -

Genes: SAG0326_RS120480, WP_000033934.1, 1154917.3.1739_17.peg, WP_001050420.1, SAG0326_RS113080, WP_000149079.1, SAG0326_RS121045, SAG0326_RS116450, coaE, QOR44_RS07540, SAG0326_RS113435, 1154917.3.500.peg, SAG0326_RS113730, SAG0326_RS111715, udk, cmk, SAG0326_RS115965, WP_000189639.1, SAG0326_RS114325, SAG0326_RS118965, WP_000909526.1, gmk, SAG0326_RS120025, WP_000715592.1, SAG0326_RS121195, QOR44_RS05390, SAG0326_RS121130, SAG0326_RS119145, SAG0326_RS119155, WP_000173383.1, WP_001866071.1, deoD, 1154917.3.79.peg, 1154917.3.1432_17.peg, 1154917.3.152_19.peg, SAG0326_RS111365, WP_000438314.1, 1154917.3.2075_16.peg, SAG0326_RS115695, SAG0326_RS114200, SAG0326_RS117710, SAG0326_RS120475, SAG0326_RS111750, SAG0326_RS117705, SAG0326_RS117715, SAG0326_RS111755, SAG0326_RS114865, 1154917.3.1213_20.peg